Starch metabolism in an organism or community that the file does not name
Subsystem of NT5049 (franciscozorrilla/melanie_screen_GEMs), a genome-scale metabolic model of an organism or community that the file does not name. It holds 3 reactions and 2 genes.
The model file names no subsystems; reactions are grouped by the subsystem or pathway that their identifiers have in BiGG, VMH, KEGG or MetaCyc, so a group may be only a fragment of its pathway.

- 499 H2O + Starch n=1200 repeat units (300 repeat units amylose, 900 repeat units amylopectin, corresponds to potatoe starch) -> 100 D-Glucose + 100 Maltose + 300 Maltotriose in the extracellular space. Starch hydrolysis by alpha-1,4-amylase and alpha-1,6 pullulanase, encoded by NZ_LR699004_1_3407 and NZ_LR699004_1_934.
- 199 H2O + Amylose (n=300 repeat units, alpha-1,4-glc) -> 100 D-Glucose + 100 Maltose in the extracellular space. Amylose hydrolysis by alpha-1,4-amylase, encoded by NZ_LR699004_1_934.
- 399 H2O + Pullulan (n=1200 repeat units, alpha-1,4 and alph-1,6 bounds) -> 400 Maltotriose in the extracellular space. Pullulane hydrolysis by alpha-1,6 pullulanase and ?, encoded by NZ_LR699004_1_3407.

Genes: NZ_LR699004_1_3407, NZ_LR699004_1_934